One subsystem of AGORA2 Escherichia coli FDA517, a genome-scale metabolic model of Escherichia coli FDA517, version 2.01: 37 reactions and 40 genes.

- 2-Aryl-2-methylmalonate + H+ <-> 2-Arylpropionate + CO2 in the cytosol. 2-Aryl-2-methylmalonate carboxy-lyase, encoded by ECFDA517_RS18345 or WP_001283490.1.
- Aldophosphamide + H+ + NADH <-> Alcophosphamide + NAD+ in the cytosol. alcophosphamide:NAD+ oxidoreductase, encoded by ECFDA517_RS03210 or ECFDA517_RS24995 or ECFDA517_RS10325 or ECFDA517_RS12035 or ECFDA517_RS28925.
- H2O + NAD+ + o-Formylbenzoic acid <-> 2 H+ + NADH + Phthalate in the cytosol. 2-carboxybenzaldehyde dehydrogenase, encoded by WP_000799956.1 or ECFDA517_RS23970.
- Cyclohexylamine + H2O + O2 -> Cyclohexanone + Hydrogen peroxide + Ammonium in the cytosol. Cyclohexylamine:oxygen oxidoreductase (deaminating), encoded by ECFDA517_RS19610 or WP_001094279.1.
- (1-Hydroxycyclohexan-1-yl)acetyl-CoA <-> Acetyl-CoA + Cyclohexanone + H+ in the cytosol. (1-Hydroxycyclohexan-1-yl)acetyl-CoA cyclohexanone-lyase, encoded by ECFDA517_RS03350 or WP_001013510.1.
- 6-Oxohexanoate + H+ <-> Cyclohexan-1,2-dione + H2O in the cytosol. cyclohexane-1,2-dione acylhydrolase (decyclizing), encoded by ECFDA517_RS17075.
- cis-2-Chlorodienelactone <-> trans-2-Chlorodienelactone in the cytosol. cis-2-Chloro-4-carboxymethylenebut-2-en-1,4-olide cis-trans-isomerase, encoded by WP_001303591.1 or ECFDA517_RS17070.
- cis-3-Chloro-2-propene-1-ol + NAD+ <-> cis-3-Chloroallyl aldehyde + H+ + NADH in the cytosol. cis-3-Chloro-2-propene-1-ol:NAD+ oxidoreductase, encoded by ECFDA517_RS28925 or ECFDA517_RS12035 or ECFDA517_RS10325 or ECFDA517_RS24995 or ECFDA517_RS03210.
- Cephalosporin C + H2O <-> Acetate + Deacetylcephalosporin C + H+ in the cytosol. Cephalosporin-C acetylhdrolase, encoded by WP_072140340.1.
- Dichloromethane + H2O <-> 2 Hydrochloric Acid + formaldehyde in the cytosol. Dichloromethane chloride-lyase (chloride-hydrolysing), encoded by ECFDA517_RS26410 or WP_000281680.1 or ECFDA517_RS22145.
- formaldehyde + Mycothiol + NAD+ <-> H+ + NADH + S-Formylmycothiol in the cytosol. formaldehyde:NAD+ oxidoreductase (mycothiol-formylating), encoded by ECFDA517_RS23970 or WP_000799956.1.
- 5,6-Dihydro-5-fluorouracil + H2O <-> alpha-Fluoro-beta-ureidopropionic acid + H+ in the cytosol. 5,6-dihydro-5-fluorouracil amidohydrolase, encoded by ECFDA517_RS28365.
- 5-Deoxy-5-fluorocytidine + H2O + H+ <-> 5-Deoxy-5-fluorouridine + Ammonium in the cytosol. 5-deoxy-5-fluorocytidine aminohydrolase, encoded by ECFDA517_RS04295.
- H2O + N-Formimino-L-aspartate <-> N-Formyl-L-aspartate + Ammonium in the cytosol. N-Formimino-L-aspartate iminohydrolase, encoded by ECFDA517_RS04230.
- 5-Fluorodeoxyuridine + ATP <-> 5-Fluorodeoxyuridine monophosphate + ADP in the cytosol. ATP:5-fluorodeoxyuridine 5-phosphotransferase, encoded by WP_001173673.1.
- 5-Fluorouridine + ATP <-> 5-Fluorouridine monophosphate + ADP in the cytosol. ATP:5-fluorouridine 5-phosphotransferase, encoded by ECFDA517_RS20715 or WP_000808389.1.
- 5-Fluorouracil + H+ + 5-Phospho-alpha-D-ribose 1-diphosphate <-> 5-Fluorouridine monophosphate + Diphosphate in the cytosol. 5-fluorouridine monophosphate:diphosphate phospho-alpha-D-ribosyl-transferase, encoded by WP_000334221.1 or ECFDA517_RS17955.
- ATP + Guanidinoethyl methyl phosphate <-> ADP + H+ + N-Phosphoguanidinoethyl methyl phosphate in the cytosol. ATP:guanidinoethyyl-methyl-phosphate phosphotransferase, encoded by ECFDA517_RS18950 or WP_000529576.1.
- 3-Hydroxyaminophenol <-> Aminohydroquinone in the cytosol. 3-(hydroxyamino)phenol hydroxymutase, encoded by WP_010904532.1.
- 4-Hydroxybenzoylformate + H+ <-> 4-Hydroxybenzaldehyde (iJN746) + CO2 in the cytosol. 4-Hydroxybenzoylformate carboxy-lyase, encoded by ECFDA517_RS14185.
- Chloral Hydrate + H+ + NADH -> Trichloroethanol + H2O + NAD+ in the cytosol. Trichloroethanol:NAD+ Oxidoreductase (EC 1.1.1.1), encoded by ECFDA517_RS24995 or ECFDA517_RS03210 or ECFDA517_RS10325 or ECFDA517_RS12035 or ECFDA517_RS28925. KEGG R07105.
- 2-Hydroxy-4-hydroxymethyl-benzaldehyde + H2O + NAD+ <-> 4-Hydroxymethylsalicylate + 2 H+ + NADH in the cytosol. 4-Hydroxymethylsalicylaldehyde: NAD+ Oxidoreductase, encoded by ECFDA517_RS23970 or WP_000799956.1.
- 1-Hydroxy-2-naphthaldehyde + H2O + NAD+ <-> 1-Hydroxy-2-naphthoate + 2 H+ + NADH in the cytosol. 1-Hydroxy-2-naphthaldehyde: NAD+ Oxidoreductase, encoded by WP_000799956.1 or ECFDA517_RS23970.
- 6-Oxo-2-hydroxycyclohexane-1-carboxyl-CoA + H2O <-> 3-Hydroxypimelyl-CoA + H+ in the cytosol. 2-hydroxy-6-oxocyclohexane-1-carbonyl-CoA hydrolase (decyclizing), encoded by ECFDA517_RS03365 or ECFDA517_RS17170.
- 4-Hydroxy-5-phenyltetrahydro-1,3-oxazin-2-one + NAD+ <-> 5-Phenyl-1,3-oxazinane-2,4-dione + H+ + NADH in the cytosol. 4-hydroxy-5-phenyltetrahydro-1,3-oxazin-2-one:NAD+ oxidoreductase, encoded by ECFDA517_RS12035 or ECFDA517_RS28925 or ECFDA517_RS03210 or ECFDA517_RS24995 or ECFDA517_RS10325.
- 3-Isopropylbut-3-enoyl-CoA + H2O <-> 3-Isopropylbut-3-enoic acid + CoA + 2 H+ in the cytosol. 3-Isopropylbut-3-enoyl-CoA thioesterase, encoded by ECFDA517_RS03365 or ECFDA517_RS17170.
- 2-Oxocyclohexane-1-carbonyl-CoA + H2O <-> 2 H+ + Pimeloyl-CoA in the cytosol. 2-Ketocyclohexane-1-carboxyl-CoA Hydrolase, encoded by ECFDA517_RS03365 or ECFDA517_RS17170.
- ATP + Deoxy-5-methylcytidylate <-> 5-Methyldeoxycytidine diphosphate + ADP in the cytosol. ATP:5-methyldeoxycytidine-5-phosphate phosphotransferase, encoded by WP_000224573.1.
- H2O + 2-Hydroxy-3-methylbenzaldehyde + NAD+ <-> 3-Methylsalicylate + 2 H+ + NADH in the cytosol. 3-Methylsalicylaldehyde: NAD+ Oxidoreductase, encoded by ECFDA517_RS23970 or WP_000799956.1.
- 1-Naphthaldehyde + H2O + NAD+ <-> alpha-Naphthoic acid + 2 H+ + NADH in the cytosol. 1-Naphthaldehyde: NAD+ Oxidoreductase, encoded by WP_000799956.1 or ECFDA517_RS23970.
- 2-Naphthaldehyde + H2O + NAD+ <-> beta-Naphthoic acid + 2 H+ + NADH in the cytosol. 2-Naphthaldehyde: NAD+ Oxidoreductase, encoded by WP_000799956.1 or ECFDA517_RS23970.
- H2O + Penicillin <-> H+ + Penicilloic acid in the cytosol. Penicillin hydrolase, encoded by ECFDA517_RS28365.
- H2O + Penicillin G -> Benzylpenicilloic acid + H+ in the cytosol. Penicillin G Hydrolase, encoded by ECFDA517_RS28365.
- 2-Phenyl-1,3-propanediol monocarbamate + NAD+ <-> 3-Carbamoyl-2-phenylpropionaldehyde + H+ + NADH in the cytosol. 2-phenyl-1,3-propanediol monocarbamate:NAD+ oxidoreductase, encoded by ECFDA517_RS24995 or ECFDA517_RS03210 or ECFDA517_RS10325 or ECFDA517_RS12035 or ECFDA517_RS28925.
- NAD+ + trans-3-Chloro-2-propene-1-ol <-> H+ + NADH + trans-3-Chloroallyl aldehyde in the cytosol. trans-3-Chloro-2-propene-1-ol:NAD+ oxidoreductase, encoded by ECFDA517_RS28925 or ECFDA517_RS12035 or ECFDA517_RS10325 or ECFDA517_RS03210 or ECFDA517_RS24995.
- 6-Thioinosine 5-monophosphate + H2O + NAD+ <-> 6-Thioxanthine 5-monophosphate + H+ + NADH in the cytosol. 6-thioinosine 5-monophosphate:NAD+ oxidoreductase, encoded by WP_001299507.1.
- ATP + Viomycin <-> ADP + H+ + O-Phosphoviomycin in the cytosol. ATP:viomycin O-phosphotransferase, encoded by ECFDA517_RS27705 or ECFDA517_RS08045 or WP_000002907.1 or WP_000024297.1.

Subsystem: Xenobiotics metabolism